Organism: Rattus norvegicus
Category: Metabolite Pathway / Metabolic
Propagated by homology from SMP0019808

Description
A triglyceride (TG, triacylglycerol, TAG, or triacylglyceride) is an ester derived from glycerol and three fatty acids. Triglycerides are the main constituents of body fat in humans and other animals, as well as vegetable fat. They are also present in the blood to enable the bidirectional transference of adipose fat and blood glucose from the liver, and are a major component of human skin oils. (Wikipedia) De novo biosynthesis of triglycerides is also known as the phosphatidic acid pathway, and it is mainly associated with the liver and adipose tissue. All membrane-localized enzymes are coloured dark green in the image. First, dihydroxyacetone phosphate (or glycerone phosphate) from glycolysis is used by the cytosolic enzyme glycerol-3-phosphate dehydrogenase [NAD(+)] to synthesize sn-glycerol 3-phosphate. Second, the mitochondrial outer membrane enzyme glycerol-3-phosphate acyltransferase esterifies an acyl-group to the sn-1 position of sn-glycerol 3-phosphate to form 1-acyl-sn-glycerol 3-phosphate (lysophosphatidic acid or LPA). The next three steps are localized to the endoplasmic reticulum membrane. The enzyme 1-acyl-sn-glycerol-3-phosphate acyltransferase converts LPA into phosphatidic acid (1,2-diacyl-sn-glycerol 3-phosphate) by esterifying an acyl-group to the sn-2 position of the glycerol backbone. Next, magnesium-dependent phosphatidate phosphatase catalyzes the conversion of phosphatidic acid into diacylglycerol. Last, the enzyme diacylglycerol O-acyltransferase synthesizes triacylglycerol from diacylglycerol and a fatty acyl-CoA.

Reactions among these elements
1. Dihydroxyacetone phosphate + NADH => Glycerol 3-phosphate + NAD; catalyst: Glycerol-3-phosphate dehydrogenase [NAD(+)], cytoplasmic
2. Docosanoyl-CoA + Glycerol 3-phosphate => Coenzyme A + LysoPA(22:0/0:0); catalyst: Glycerol-3-phosphate acyltransferase (Gpat2)
3. LysoPA(22:0/0:0) + Linoleoyl-CoA => Coenzyme A + PA(22:0/18:2(9Z,12Z)); catalyst: 1-Acyl-sn-glycerol-3-phosphate acyltransferase
4. PA(22:0/18:2(9Z,12Z)) + Water => DG(22:0/18:2(9Z,12Z)/0:0) + Phosphate; catalyst: Phosphatidate phosphatase
5. DG(22:0/18:2(9Z,12Z)/0:0) + Docosanoyl-CoA => TG(22:0/18:2(9Z,12Z)/22:0) + Coenzyme A; catalyst: Diacylglycerol O-acyltransferase

Proteins
Glycerol-3-phosphate dehydrogenase [NAD(+)], cytoplasmic (Gpd1, Q5I0F4)

Metabolites
Coenzyme A; DG(22:0/18:2(9Z,12Z)/0:0); Dihydroxyacetone phosphate; Docosanoyl-CoA; Glycerol 3-phosphate; Hydrogen Ion; Linoleoyl-CoA; LysoPA(22:0/0:0); NAD; NADH; PA(22:0/18:2(9Z,12Z)); Phosphate; TG(22:0/18:2(9Z,12Z)/22:0); Water

References
PMID 15057822, PMID 22673903

Pathway: De Novo Triacylglycerol Biosynthesis TG(22:0/18:2(9Z,12Z)/22:0) (SMP0169651)